# Metabolic pathways - Wolbachia endosymbiont of Ostrinia scapulalis (part 1 of 3)
KEGG pathway wek01100
Organism: Wolbachia endosymbiont of Ostrinia scapulalis (Prokaryotes > Bacteria > Alphaproteobacteria > Wolbachia)
Genes are placed on KEGG's reference pathway by orthology. The organism may not use every step.
Class: Pathway map

[Fatty acid biosynthesis, elongation (module M00083, complete in this genome)]
(1) Acetyl-[acyl-carrier protein] + Malonyl-[acyl-carrier protein] <=> Acetoacetyl-[acp]. Acetyl-[acyl-carrier protein] + Malonyl-[acyl-carrier protein] <=> Acetoacetyl-[acp] + CO2 + Acyl-carrier protein (R04355, EC 2.3.1.179). Catalysed by 3-oxoacyl-[acyl-carrier-protein] synthase II: fabF (M1L26_001100).
(2) Acetoacetyl-[acp] <=> (3R)-3-Hydroxybutanoyl-[acyl-carrier protein]. (3R)-3-Hydroxybutanoyl-[acyl-carrier protein] + NADP+ <=> Acetoacetyl-[acp] + NADPH + H+ (R04533, EC 1.1.1.100). Catalysed by 3-oxoacyl-[acyl-carrier protein] reductase: fabG (M1L26_000377).
(3) (3R)-3-Hydroxybutanoyl-[acyl-carrier protein] <=> But-2-enoyl-[acyl-carrier protein]. (3R)-3-Hydroxybutanoyl-[acyl-carrier protein] <=> But-2-enoyl-[acyl-carrier protein] + H2O (R04428, EC 4.2.1.59). Catalysed by 3-hydroxyacyl-[acyl-carrier-protein] dehydratase: fabZ (M1L26_000164).
(4) But-2-enoyl-[acyl-carrier protein] <=> Butyryl-[acp]. Butyryl-[acp] + NAD+ <=> But-2-enoyl-[acyl-carrier protein] + NADH + H+ (R04429, EC 1.3.1.9). Catalysed by enoyl-[acyl-carrier protein] reductase I: M1L26_000623; enoyl-[acyl-carrier protein] reductase II: M1L26_000924. Alternatively: Butyryl-[acp] + NADP+ <=> But-2-enoyl-[acyl-carrier protein] + NADPH + H+ (R04430, EC 1.3.1.10). Catalysed by enoyl-[acyl-carrier protein] reductase I: M1L26_000623.
(5) Butyryl-[acp] + Malonyl-[acyl-carrier protein] <=> 3-Oxohexanoyl-[acp]. Butyryl-[acp] + Malonyl-[acyl-carrier protein] <=> 3-Oxohexanoyl-[acp] + CO2 + Acyl-carrier protein (R04952, EC 2.3.1.179). Catalysed by 3-oxoacyl-[acyl-carrier-protein] synthase II: fabF.
(6) 3-Oxohexanoyl-[acp] <=> (3R)-3-Hydroxyhexanoyl-[acyl-carrier protein]. (3R)-3-Hydroxyhexanoyl-[acyl-carrier protein] + NADP+ <=> 3-Oxohexanoyl-[acp] + NADPH + H+ (R04953, EC 1.1.1.100). Catalysed by 3-oxoacyl-[acyl-carrier protein] reductase: fabG.
(7) (3R)-3-Hydroxyhexanoyl-[acyl-carrier protein] <=> trans-Hex-2-enoyl-[acp]. (3R)-3-Hydroxyhexanoyl-[acyl-carrier protein] <=> trans-Hex-2-enoyl-[acp] + H2O (R04954, EC 4.2.1.59). Catalysed by 3-hydroxyacyl-[acyl-carrier-protein] dehydratase: fabZ.
(8) trans-Hex-2-enoyl-[acp] <=> Hexanoyl-[acp]. Hexanoyl-[acp] + NAD+ <=> trans-Hex-2-enoyl-[acp] + NADH + H+ (R04955, EC 1.3.1.9). Catalysed by enoyl-[acyl-carrier protein] reductase I: M1L26_000623; enoyl-[acyl-carrier protein] reductase II: M1L26_000924. Alternatively: Hexanoyl-[acp] + NADP+ <=> trans-Hex-2-enoyl-[acp] + NADPH + H+ (R04956, EC 1.3.1.10). Catalysed by enoyl-[acyl-carrier protein] reductase I: M1L26_000623.
(9) Hexanoyl-[acp] + Malonyl-[acyl-carrier protein] <=> 3-Oxooctanoyl-[acp]. Hexanoyl-[acp] + Malonyl-[acyl-carrier protein] <=> 3-Oxooctanoyl-[acp] + CO2 + Acyl-carrier protein (R04957, EC 2.3.1.179). Catalysed by 3-oxoacyl-[acyl-carrier-protein] synthase II: fabF.
(10) 3-Oxooctanoyl-[acp] <=> (3R)-3-Hydroxyoctanoyl-[acyl-carrier protein]. (3R)-3-Hydroxyoctanoyl-[acyl-carrier protein] + NADP+ <=> 3-Oxooctanoyl-[acp] + NADPH + H+ (R04536, EC 1.1.1.100). Catalysed by 3-oxoacyl-[acyl-carrier protein] reductase: fabG.
(11) (3R)-3-Hydroxyoctanoyl-[acyl-carrier protein] <=> trans-Oct-2-enoyl-[acp]. (3R)-3-Hydroxyoctanoyl-[acyl-carrier protein] <=> trans-Oct-2-enoyl-[acp] + H2O (R04537, EC 4.2.1.59). Catalysed by 3-hydroxyacyl-[acyl-carrier-protein] dehydratase: fabZ.
(12) trans-Oct-2-enoyl-[acp] <=> Octanoyl-[acp]. Octanoyl-[acp] + NAD+ <=> trans-Oct-2-enoyl-[acp] + NADH + H+ (R04958, EC 1.3.1.9). Catalysed by enoyl-[acyl-carrier protein] reductase I: M1L26_000623; enoyl-[acyl-carrier protein] reductase II: M1L26_000924. Alternatively: Octanoyl-[acp] + NADP+ <=> trans-Oct-2-enoyl-[acp] + NADPH + H+ (R04959, EC 1.3.1.10). Catalysed by enoyl-[acyl-carrier protein] reductase I: M1L26_000623.
(13) Octanoyl-[acp] + Malonyl-[acyl-carrier protein] <=> 3-Oxodecanoyl-[acp]. Octanoyl-[acp] + Malonyl-[acyl-carrier protein] <=> 3-Oxodecanoyl-[acp] + CO2 + Acyl-carrier protein (R04960, EC 2.3.1.179). Catalysed by 3-oxoacyl-[acyl-carrier-protein] synthase II: fabF.
(14) 3-Oxodecanoyl-[acp] <=> (3R)-3-Hydroxydecanoyl-[acyl-carrier protein]. (3R)-3-Hydroxydecanoyl-[acyl-carrier protein] + NADP+ <=> 3-Oxodecanoyl-[acp] + NADPH (R04534, EC 1.1.1.100). Catalysed by 3-oxoacyl-[acyl-carrier protein] reductase: fabG.
(15) (3R)-3-Hydroxydecanoyl-[acyl-carrier protein] <=> trans-Dec-2-enoyl-[acp]. (3R)-3-Hydroxydecanoyl-[acyl-carrier protein] <=> trans-Dec-2-enoyl-[acp] + H2O (R04535, EC 4.2.1.59). Catalysed by 3-hydroxyacyl-[acyl-carrier-protein] dehydratase: fabZ.
(16) trans-Dec-2-enoyl-[acp] <=> Decanoyl-[acp]. Decanoyl-[acp] + NAD+ <=> trans-Dec-2-enoyl-[acp] + NADH + H+ (R04961, EC 1.3.1.9). Catalysed by enoyl-[acyl-carrier protein] reductase I: M1L26_000623; enoyl-[acyl-carrier protein] reductase II: M1L26_000924. Alternatively: Decanoyl-[acp] + NADP+ <=> trans-Dec-2-enoyl-[acp] + NADPH + H+ (R04962, EC 1.3.1.10). Catalysed by enoyl-[acyl-carrier protein] reductase I: M1L26_000623.
(17) Decanoyl-[acp] + Malonyl-[acyl-carrier protein] <=> 3-Oxododecanoyl-[acp]. Decanoyl-[acp] + Malonyl-[acyl-carrier protein] <=> 3-Oxododecanoyl-[acp] + CO2 + Acyl-carrier protein (R04963, EC 2.3.1.179). Catalysed by 3-oxoacyl-[acyl-carrier-protein] synthase II: fabF.
(18) 3-Oxododecanoyl-[acp] <=> (3R)-3-Hydroxydodecanoyl-[acyl-carrier protein]. (3R)-3-Hydroxydodecanoyl-[acyl-carrier protein] + NADP+ <=> 3-Oxododecanoyl-[acp] + NADPH + H+ (R04964, EC 1.1.1.100). Catalysed by 3-oxoacyl-[acyl-carrier protein] reductase: fabG.
(19) (3R)-3-Hydroxydodecanoyl-[acyl-carrier protein] <=> trans-Dodec-2-enoyl-[acp]. (3R)-3-Hydroxydodecanoyl-[acyl-carrier protein] <=> trans-Dodec-2-enoyl-[acp] + H2O (R04965, EC 4.2.1.59). Catalysed by 3-hydroxyacyl-[acyl-carrier-protein] dehydratase: fabZ.
(20) trans-Dodec-2-enoyl-[acp] <=> Dodecanoyl-[acyl-carrier protein]. Dodecanoyl-[acyl-carrier protein] + NAD+ <=> trans-Dodec-2-enoyl-[acp] + NADH + H+ (R04724, EC 1.3.1.9). Catalysed by enoyl-[acyl-carrier protein] reductase I: M1L26_000623; enoyl-[acyl-carrier protein] reductase II: M1L26_000924. Alternatively: Dodecanoyl-[acyl-carrier protein] + NADP+ <=> trans-Dodec-2-enoyl-[acp] + NADPH + H+ (R04725, EC 1.3.1.10). Catalysed by enoyl-[acyl-carrier protein] reductase I: M1L26_000623.
(21) Dodecanoyl-[acyl-carrier protein] + Malonyl-[acyl-carrier protein] <=> 3-Oxotetradecanoyl-[acp]. Dodecanoyl-[acyl-carrier protein] + Malonyl-[acyl-carrier protein] <=> 3-Oxotetradecanoyl-[acp] + CO2 + Acyl-carrier protein (R04726, EC 2.3.1.179). Catalysed by 3-oxoacyl-[acyl-carrier-protein] synthase II: fabF.
(22) 3-Oxotetradecanoyl-[acp] <=> (3R)-3-Hydroxytetradecanoyl-[acyl-carrier protein]. (3R)-3-Hydroxytetradecanoyl-[acyl-carrier protein] + NADP+ <=> 3-Oxotetradecanoyl-[acp] + NADPH + H+ (R04566, EC 1.1.1.100). Catalysed by 3-oxoacyl-[acyl-carrier protein] reductase: fabG.
(23) (3R)-3-Hydroxytetradecanoyl-[acyl-carrier protein] <=> trans-Tetradec-2-enoyl-[acp]. (3R)-3-Hydroxytetradecanoyl-[acyl-carrier protein] <=> trans-Tetradec-2-enoyl-[acp] + H2O (R04568, EC 4.2.1.59). Catalysed by 3-hydroxyacyl-[acyl-carrier-protein] dehydratase: fabZ.
(24) trans-Tetradec-2-enoyl-[acp] <=> Tetradecanoyl-[acp]. Tetradecanoyl-[acp] + NAD+ <=> trans-Tetradec-2-enoyl-[acp] + NADH + H+ (R04966, EC 1.3.1.9). Catalysed by enoyl-[acyl-carrier protein] reductase I: M1L26_000623; enoyl-[acyl-carrier protein] reductase II: M1L26_000924. Alternatively: Tetradecanoyl-[acp] + NADP+ <=> trans-Tetradec-2-enoyl-[acp] + NADPH + H+ (R04967, EC 1.3.1.10). Catalysed by enoyl-[acyl-carrier protein] reductase I: M1L26_000623.
(25) Tetradecanoyl-[acp] + Malonyl-[acyl-carrier protein] <=> 3-Oxohexadecanoyl-[acp]. Tetradecanoyl-[acp] + Malonyl-[acyl-carrier protein] <=> 3-Oxohexadecanoyl-[acp] + CO2 + Acyl-carrier protein (R04968, EC 2.3.1.179). Catalysed by 3-oxoacyl-[acyl-carrier-protein] synthase II: fabF.
(26) 3-Oxohexadecanoyl-[acp] <=> (3R)-3-Hydroxypalmitoyl-[acyl-carrier protein]. (3R)-3-Hydroxypalmitoyl-[acyl-carrier protein] + NADP+ <=> 3-Oxohexadecanoyl-[acp] + NADPH + H+ (R04543, EC 1.1.1.100). Catalysed by 3-oxoacyl-[acyl-carrier protein] reductase: fabG.
(27) (3R)-3-Hydroxypalmitoyl-[acyl-carrier protein] <=> trans-Hexadec-2-enoyl-[acp]. (3R)-3-Hydroxypalmitoyl-[acyl-carrier protein] <=> trans-Hexadec-2-enoyl-[acp] + H2O (R04544, EC 4.2.1.59). Catalysed by 3-hydroxyacyl-[acyl-carrier-protein] dehydratase: fabZ.
(28) trans-Hexadec-2-enoyl-[acp] <=> Hexadecanoyl-[acp]. Hexadecanoyl-[acp] + NAD+ <=> trans-Hexadec-2-enoyl-[acp] + NADH + H+ (R04969, EC 1.3.1.9). Catalysed by enoyl-[acyl-carrier protein] reductase I: M1L26_000623; enoyl-[acyl-carrier protein] reductase II: M1L26_000924. Alternatively: Hexadecanoyl-[acp] + NADP+ <=> trans-Hexadec-2-enoyl-[acp] + NADPH + H+ (R04970, EC 1.3.1.10). Catalysed by enoyl-[acyl-carrier protein] reductase I: M1L26_000623.

[Citrate cycle (TCA cycle, Krebs cycle) (module M00009, complete in this genome)]
(1) Acetyl-CoA + Oxaloacetate <=> Citrate. Citrate + CoA <=> Acetyl-CoA + H2O + Oxaloacetate (R00351, EC 2.3.3.1). Catalysed by citrate synthase: M1L26_000836.
(2) Citrate <=> Isocitrate. Citrate <=> cis-Aconitate + H2O (R01325, EC 4.2.1.3). Catalysed by aconitate hydratase A / 2-methylisocitrate dehydratase: acnA (M1L26_000271). Then: Isocitrate <=> cis-Aconitate + H2O (R01900, EC 4.2.1.3). Catalysed by aconitate hydratase A / 2-methylisocitrate dehydratase: acnA. Alternatively: Citrate <=> Isocitrate (R01324, EC 4.2.1.3). Catalysed by aconitate hydratase A / 2-methylisocitrate dehydratase: acnA.
(3) Isocitrate <=> 2-Oxoglutarate. Isocitrate + NADP+ <=> Oxalosuccinate + NADPH + H+ (R01899, EC 1.1.1.42). Catalysed by isocitrate dehydrogenase: icd (M1L26_001002). Then: Oxalosuccinate <=> 2-Oxoglutarate + CO2 (R00268, EC 1.1.1.42). Catalysed by isocitrate dehydrogenase: icd. Alternatively: Isocitrate + NADP+ <=> 2-Oxoglutarate + CO2 + NADPH + H+ (R00267, EC 1.1.1.42). Catalysed by isocitrate dehydrogenase: icd.
(4) 2-Oxoglutarate + Enzyme N6-(lipoyl)lysine => [Dihydrolipoyllysine-residue succinyltransferase] S-succinyldihydrolipoyllysine. 2-Oxoglutarate + Thiamin diphosphate <=> 3-Carboxy-1-hydroxypropyl-ThPP + CO2 (R00621, EC 1.2.4.2). Catalysed by 2-oxoglutarate dehydrogenase E1 component: M1L26_001037. Then: 3-Carboxy-1-hydroxypropyl-ThPP + Enzyme N6-(lipoyl)lysine <=> [Dihydrolipoyllysine-residue succinyltransferase] S-succinyldihydrolipoyllysine + Thiamin diphosphate (R03316, EC 1.2.4.2). Catalysed by 2-oxoglutarate dehydrogenase E1 component: M1L26_001037. Alternatively: 2-Oxoglutarate + Enzyme N6-(lipoyl)lysine <=> [Dihydrolipoyllysine-residue succinyltransferase] S-succinyldihydrolipoyllysine + CO2 (R01700, EC 1.2.4.2). Catalysed by 2-oxoglutarate dehydrogenase E1 component: M1L26_001037.
(5) [Dihydrolipoyllysine-residue succinyltransferase] S-succinyldihydrolipoyllysine => Succinyl-CoA + Enzyme N6-(dihydrolipoyl)lysine. Succinyl-CoA + Enzyme N6-(dihydrolipoyl)lysine <=> CoA + [Dihydrolipoyllysine-residue succinyltransferase] S-succinyldihydrolipoyllysine (R02570, EC 2.3.1.61). Catalysed by 2-oxoglutarate dehydrogenase E2 component (dihydrolipoamide succinyltransferase): odhB (M1L26_000618).
(6) Enzyme N6-(dihydrolipoyl)lysine <=> Enzyme N6-(lipoyl)lysine. Enzyme N6-(dihydrolipoyl)lysine + NAD+ <=> Enzyme N6-(lipoyl)lysine + NADH + H+ (R07618, EC 1.8.1.4). Catalysed by dihydrolipoyl dehydrogenase: lpdA (M1L26_000066), lpdA (M1L26_000635).
(7) Succinyl-CoA <=> Succinate. ATP + Succinate + CoA <=> ADP + Orthophosphate + Succinyl-CoA (R00405, EC 6.2.1.5). Catalysed by succinyl-CoA synthetase alpha subunit: sucD (M1L26_000958); succinyl-CoA synthetase beta subunit: sucC (M1L26_000959).
(8) Succinate <=> Fumarate. Quinone + Succinate <=> Hydroquinone + Fumarate (R02164, EC 1.3.5.1). Catalysed by succinate dehydrogenase flavoprotein subunit: M1L26_000981; succinate dehydrogenase iron-sulfur subunit: M1L26_000794; succinate dehydrogenase cytochrome b subunit: sdhC (M1L26_000250); succinate dehydrogenase membrane anchor subunit: sdhD (M1L26_000251).
(9) Fumarate <=> (S)-Malate. (S)-Malate <=> Fumarate + H2O (R01082, EC 4.2.1.2). Catalysed by fumarate hydratase, class II: fumC (M1L26_000578).
(10) (S)-Malate <=> Oxaloacetate. (S)-Malate + NAD+ <=> Oxaloacetate + NADH + H+ (R00342, EC 1.1.1.37). Catalysed by malate dehydrogenase: mdh (M1L26_000183).

[De novo purine biosynthesis, PRPP + glutamine => IMP (module M00048, complete in this genome)]
(1) 5-Phospho-alpha-D-ribose 1-diphosphate + L-Glutamine <=> 5-Phosphoribosylamine. 5-Phosphoribosylamine + Diphosphate + L-Glutamate <=> L-Glutamine + 5-Phospho-alpha-D-ribose 1-diphosphate + H2O (R01072, EC 2.4.2.14). Catalysed by amidophosphoribosyltransferase: M1L26_000086.
(2) 5-Phosphoribosylamine <=> 5'-Phosphoribosylglycinamide. ATP + 5-Phosphoribosylamine + Glycine <=> ADP + Orthophosphate + 5'-Phosphoribosylglycinamide (R04144, EC 6.3.4.13). Catalysed by phosphoribosylamine---glycine ligase: purD (M1L26_001004).
(3) 5'-Phosphoribosylglycinamide <=> 5'-Phosphoribosyl-N-formylglycinamide. 10-Formyltetrahydrofolate + 5'-Phosphoribosylglycinamide <=> Tetrahydrofolate + 5'-Phosphoribosyl-N-formylglycinamide (R04325, EC 2.1.2.2). Catalysed by phosphoribosylglycinamide formyltransferase 1: M1L26_001138.
(4) 5'-Phosphoribosyl-N-formylglycinamide <=> 2-(Formamido)-N1-(5'-phosphoribosyl)acetamidine. ATP + 5'-Phosphoribosyl-N-formylglycinamide + L-Glutamine + H2O <=> ADP + Orthophosphate + 2-(Formamido)-N1-(5'-phosphoribosyl)acetamidine + L-Glutamate (R04463, EC 6.3.5.3). Catalysed by phosphoribosylformylglycinamidine synthase subunit PurQ / glutaminase: M1L26_000144; phosphoribosylformylglycinamidine synthase subunit PurSL: M1L26_000581.
(5) 2-(Formamido)-N1-(5'-phosphoribosyl)acetamidine <=> Aminoimidazole ribotide. ATP + 2-(Formamido)-N1-(5'-phosphoribosyl)acetamidine <=> ADP + Orthophosphate + Aminoimidazole ribotide (R04208, EC 6.3.3.1). Catalysed by phosphoribosylformylglycinamidine cyclo-ligase: purM (M1L26_000139).
(6) Aminoimidazole ribotide <=> 5-Carboxyamino-1-(5-phospho-D-ribosyl)imidazole. ATP + Aminoimidazole ribotide + HCO3- <=> ADP + Orthophosphate + 5-Carboxyamino-1-(5-phospho-D-ribosyl)imidazole (R07404, EC 6.3.4.18). Catalysed by 5-(carboxyamino)imidazole ribonucleotide synthase: M1L26_001061.
(7) 5-Carboxyamino-1-(5-phospho-D-ribosyl)imidazole <=> 1-(5-Phospho-D-ribosyl)-5-amino-4-imidazolecarboxylate (R07405, EC 5.4.99.18). Catalysed by 5-(carboxyamino)imidazole ribonucleotide mutase: purE (M1L26_000235).
(8) 1-(5-Phospho-D-ribosyl)-5-amino-4-imidazolecarboxylate <=> 1-(5'-Phosphoribosyl)-5-amino-4-(N-succinocarboxamide)-imidazole. ATP + 1-(5-Phospho-D-ribosyl)-5-amino-4-imidazolecarboxylate + L-Aspartate <=> ADP + Orthophosphate + 1-(5'-Phosphoribosyl)-5-amino-4-(N-succinocarboxamide)-imidazole (R04591, EC 6.3.2.6). Catalysed by phosphoribosylaminoimidazole-succinocarboxamide synthase: M1L26_000140.
(9) 1-(5'-Phosphoribosyl)-5-amino-4-(N-succinocarboxamide)-imidazole <=> 1-(5'-Phosphoribosyl)-5-amino-4-imidazolecarboxamide. 1-(5'-Phosphoribosyl)-5-amino-4-(N-succinocarboxamide)-imidazole <=> Fumarate + 1-(5'-Phosphoribosyl)-5-amino-4-imidazolecarboxamide (R04559, EC 4.3.2.2). Catalysed by adenylosuccinate lyase: M1L26_000895.
(10) 1-(5'-Phosphoribosyl)-5-amino-4-imidazolecarboxamide <=> 1-(5'-Phosphoribosyl)-5-formamido-4-imidazolecarboxamide. 10-Formyltetrahydrofolate + 1-(5'-Phosphoribosyl)-5-amino-4-imidazolecarboxamide <=> Tetrahydrofolate + 1-(5'-Phosphoribosyl)-5-formamido-4-imidazolecarboxamide (R04560, EC 2.1.2.3). Catalysed by phosphoribosylaminoimidazolecarboxamide formyltransferase / IMP cyclohydrolase: purH (M1L26_001184).
(11) 1-(5'-Phosphoribosyl)-5-formamido-4-imidazolecarboxamide <=> IMP. IMP + H2O <=> 1-(5'-Phosphoribosyl)-5-formamido-4-imidazolecarboxamide (R01127, EC 3.5.4.10). Catalysed by phosphoribosylaminoimidazolecarboxamide formyltransferase / IMP cyclohydrolase: purH.

[Deoxyribonucleotide biosynthesis, ADP/GDP/CDP/UDP => dATP/dGTP/dCTP/dUTP (module M00053, complete in this genome)]
(1) ADP <=> dADP. dADP + Thioredoxin disulfide + H2O <=> Thioredoxin + ADP (R02017, EC 1.17.4.1). Catalysed by ribonucleoside-diphosphate reductase alpha chain: M1L26_000326; ribonucleoside-diphosphate reductase beta chain: M1L26_000476.
(2) dADP <=> dATP. ATP + dADP <=> ADP + dATP (R01137, EC 2.7.4.6). Catalysed by nucleoside-diphosphate kinase: ndk (M1L26_001090).
(3) New starting compound: GDP <=> dGDP. dGDP + Thioredoxin disulfide + H2O <=> GDP + Thioredoxin (R02019, EC 1.17.4.1). Catalysed by ribonucleoside-diphosphate reductase alpha chain: M1L26_000326; ribonucleoside-diphosphate reductase beta chain: M1L26_000476.
(4) dGDP <=> dGTP. ATP + dGDP <=> ADP + dGTP (R01857, EC 2.7.4.6). Catalysed by nucleoside-diphosphate kinase: ndk.
(5) New starting compound: CDP <=> dCDP. dCDP + Thioredoxin disulfide + H2O <=> Thioredoxin + CDP (R02024, EC 1.17.4.1). Catalysed by ribonucleoside-diphosphate reductase alpha chain: M1L26_000326; ribonucleoside-diphosphate reductase beta chain: M1L26_000476.
(6) dCDP <=> dCTP. ATP + dCDP <=> ADP + dCTP (R02326, EC 2.7.4.6). Catalysed by nucleoside-diphosphate kinase: ndk.
(7) New starting compound: UDP <=> dUDP. dUDP + Thioredoxin disulfide + H2O <=> Thioredoxin + UDP (R02018, EC 1.17.4.1). Catalysed by ribonucleoside-diphosphate reductase alpha chain: M1L26_000326; ribonucleoside-diphosphate reductase beta chain: M1L26_000476.
(8) dUDP <=> dUTP. ATP + dUDP <=> ADP + dUTP (R02331, EC 2.7.4.6). Catalysed by nucleoside-diphosphate kinase: ndk.

[Pyrimidine deoxyribonucleotide biosynthesis, UDP => dTTP (module M00938, complete in this genome)]
(1) UDP <=> dUDP. Reaction R02018 (M1L26_000326, M1L26_000476), as in step 7 of module M00053.
(2) dUDP <=> dUTP. Reaction R02331 (ndk), as in step 8 of module M00053.
(3) dUTP <=> dUMP. dUTP + H2O <=> dUMP + Diphosphate (R02100, EC 3.6.1.23). Catalysed by dUTP diphosphatase: dut (M1L26_000679).
(4) dUMP <=> dTMP. 5,10-Methylenetetrahydrofolate + dUMP + NADPH + H+ <=> Tetrahydrofolate + dTMP + NADP+ (R06613, EC 2.1.1.148). Catalysed by thymidylate synthase (FAD): thyX (M1L26_001102).
(5) dTMP <=> dTDP. ATP + dTMP <=> ADP + dTDP (R02094, EC 2.7.4.9). Catalysed by dTMP kinase: tmk (M1L26_000075).
(6) dTDP <=> dTTP. ATP + dTDP <=> ADP + dTTP (R02093, EC 2.7.4.6). Catalysed by nucleoside-diphosphate kinase: ndk.

[Guanine ribonucleotide biosynthesis, IMP => GDP,GTP (module M00050, complete in this genome)]
(1) IMP <=> Xanthosine 5'-phosphate. IMP + NAD+ + H2O <=> Xanthosine 5'-phosphate + NADH + H+ (R01130, EC 1.1.1.205). Catalysed by IMP dehydrogenase: guaB (M1L26_000994).
(2) Xanthosine 5'-phosphate <=> GMP. ATP + Xanthosine 5'-phosphate + Ammonia <=> AMP + Diphosphate + GMP (R01230, EC 6.3.5.2). Catalysed by GMP synthase (glutamine-hydrolysing): guaA (M1L26_001193). Alternatively: ATP + Xanthosine 5'-phosphate + L-Glutamine + H2O <=> AMP + Diphosphate + GMP + L-Glutamate (R01231, EC 6.3.5.2). Catalysed by GMP synthase (glutamine-hydrolysing): guaA.
(3) GMP <=> GDP. ATP + GMP <=> ADP + GDP (R00332, EC 2.7.4.8). Catalysed by guanylate kinase: gmk (M1L26_000979).
(4) GDP <=> GTP. ATP + GDP <=> ADP + GTP (R00330, EC 2.7.4.6). Catalysed by nucleoside-diphosphate kinase: ndk.

[Pyrimidine ribonucleotide biosynthesis, UMP => UDP/UTP,CDP/CTP (module M00052, complete in this genome)]
(1) UMP <=> UDP. ATP + UMP <=> ADP + UDP (R00158, EC 2.7.4.22). Catalysed by uridylate kinase: pyrH (M1L26_000418).
(2) UDP <=> UTP. ATP + UDP <=> ADP + UTP (R00156, EC 2.7.4.6). Catalysed by nucleoside-diphosphate kinase: ndk.
(3) UTP <=> CTP. ATP + UTP + Ammonia <=> ADP + Orthophosphate + CTP (R00571, EC 6.3.4.2). Catalysed by CTP synthase: M1L26_000407. Alternatively: ATP + UTP + L-Glutamine + H2O <=> ADP + Orthophosphate + CTP + L-Glutamate (R00573, EC 6.3.4.2). Catalysed by CTP synthase: M1L26_000407.
(4) CTP <=> CDP. ATP + CDP <=> ADP + CTP (R00570, EC 2.7.4.6). Catalysed by nucleoside-diphosphate kinase: ndk.

[Adenine ribonucleotide biosynthesis, IMP => ADP,ATP (module M00049, complete in this genome)]
(1) IMP <=> N6-(1,2-Dicarboxyethyl)-AMP. GTP + IMP + L-Aspartate <=> GDP + Orthophosphate + N6-(1,2-Dicarboxyethyl)-AMP (R01135, EC 6.3.4.4). Catalysed by adenylosuccinate synthase: M1L26_000465.
(2) N6-(1,2-Dicarboxyethyl)-AMP <=> AMP. N6-(1,2-Dicarboxyethyl)-AMP <=> Fumarate + AMP (R01083, EC 4.3.2.2). Catalysed by adenylosuccinate lyase: M1L26_000895.
(3) AMP <=> ADP. ATP + AMP <=> 2 ADP (R00127, EC 2.7.4.3). Catalysed by adenylate kinase: M1L26_000365.
(4) ADP <=> ATP. ATP + NDP <=> ADP + Nucleoside triphosphate (R00331, EC 2.7.4.6). Catalysed by nucleoside-diphosphate kinase: ndk.

[Lipoic acid biosynthesis, plants and bacteria, octanoyl-ACP => dihydrolipoyl-E2/H (module M00881, complete in this genome)]
(1) Octanoyl-[acp] <=> [Lipoyl-carrier protein E2]-N6-octanoyl-L-lysine. Octanoyl-[acp] + Lipoyl-carrier protein E2 <=> [Lipoyl-carrier protein E2]-N6-octanoyl-L-lysine + Acyl-carrier protein (R12427, EC 2.3.1.181). Catalysed by lipoyl(octanoyl) transferase: lipB (M1L26_000903).
(2) [Lipoyl-carrier protein E2]-N6-octanoyl-L-lysine <=> Enzyme N6-(dihydrolipoyl)lysine. [Lipoyl-carrier protein E2]-N6-octanoyl-L-lysine + [Fe-S] cluster scaffold protein carrying a [4Fe-4S]2+ cluster + 2 S-Adenosyl-L-methionine + 2 Reduced [2Fe-2S] ferredoxin + 8 H+ <=> Enzyme N6-(dihydrolipoyl)lysine + [Fe-S] cluster scaffold protein + 2 Hydrogen sulfide + 4 Fe2+ + 2 L-Methionine + 2 5'-Deoxyadenosine + 2 Oxidized [2Fe-2S] ferredoxin (R12423, EC 2.8.1.8). Catalysed by lipoyl synthase: lipA (M1L26_000598).
(3) From the substrate of step 1: Octanoyl-[acp] <=> [Glycine cleavage system H]-N6-octanoyl-L-lysine. Octanoyl-[acp] + Glycine cleavage system H <=> [Glycine cleavage system H]-N6-octanoyl-L-lysine + Acyl-carrier protein (R12428, EC 2.3.1.181). Catalysed by lipoyl(octanoyl) transferase: lipB.
(4) [Glycine cleavage system H]-N6-octanoyl-L-lysine <=> Dihydrolipoylprotein. [Glycine cleavage system H]-N6-octanoyl-L-lysine + [Fe-S] cluster scaffold protein carrying a [4Fe-4S]2+ cluster + 2 S-Adenosyl-L-methionine + 2 Reduced [2Fe-2S] ferredoxin + 8 H+ <=> Dihydrolipoylprotein + [Fe-S] cluster scaffold protein + 2 Hydrogen sulfide + 4 Fe2+ + 2 L-Methionine + 2 5'-Deoxyadenosine + 2 Oxidized [2Fe-2S] ferredoxin (R12424, EC 2.8.1.8). Catalysed by lipoyl synthase: lipA.

[Phosphatidylethanolamine (PE) biosynthesis, PA => PS => PE (module M00093, complete in this genome)]
(1) Phosphatidate <=> CDP-diacylglycerol. CTP + Phosphatidate <=> Diphosphate + CDP-diacylglycerol (R01799, EC 2.7.7.41). Catalysed by phosphatidate cytidylyltransferase: M1L26_000614.
(2) CDP-diacylglycerol <=> Phosphatidylserine. CDP-diacylglycerol + L-Serine <=> CMP + Phosphatidylserine (R01800, EC 2.7.8.8). Catalysed by CDP-diacylglycerol---serine O-phosphatidyltransferase: M1L26_000294.
(3) Phosphatidylserine <=> Phosphatidylethanolamine. Phosphatidylserine <=> Phosphatidylethanolamine + CO2 (R02055, EC 4.1.1.65). Catalysed by phosphatidylserine decarboxylase: M1L26_000295.

[Glutathione biosynthesis, glutamate => glutathione (module M00118, complete in this genome)]
(1) L-Glutamate <=> gamma-L-Glutamyl-L-cysteine. ATP + L-Glutamate + L-Cysteine <=> ADP + Orthophosphate + gamma-L-Glutamyl-L-cysteine (R00894, EC 6.3.2.2). Catalysed by glutamate---cysteine ligase: gshA (M1L26_001094).
(2) gamma-L-Glutamyl-L-cysteine <=> Glutathione. ATP + gamma-L-Glutamyl-L-cysteine + Glycine <=> ADP + Orthophosphate + Glutathione (R00497, EC 6.3.2.3). Catalysed by glutathione synthase: gshB (M1L26_000069).

[CAM (Crassulacean acid metabolism), light (module M00169, complete in this genome)]
(1) (S)-Malate <=> Pyruvate + CO2. (S)-Malate + NADP+ <=> Pyruvate + CO2 + NADPH + H+ (R00216, EC 1.1.1.40). Catalysed by malate dehydrogenase (oxaloacetate-decarboxylating)(NADP+): M1L26_000384.
(2) Pyruvate <=> Phosphoenolpyruvate. ATP + Pyruvate + Orthophosphate <=> AMP + Phosphoenolpyruvate + Diphosphate (R00206, EC 2.7.9.1). Catalysed by pyruvate, orthophosphate dikinase: ppdK (M1L26_000378).

[Proline degradation, proline => glutamate (module M00970, complete in this genome)]
(1) L-Proline <=> (S)-1-Pyrroline-5-carboxylate. L-Proline + Quinone <=> (S)-1-Pyrroline-5-carboxylate + Hydroquinone (R01253, EC 1.5.5.2). Catalysed by RHH-type transcriptional regulator, proline utilization regulon repressor / proline dehydrogenase / delta 1-pyrroline-5-carboxylate dehydrogenase: putA (M1L26_000272).
(2) (S)-1-Pyrroline-5-carboxylate <=> L-Glutamate 5-semialdehyde. L-Glutamate 5-semialdehyde <=> (S)-1-Pyrroline-5-carboxylate + H2O (R03314). Non-enzymatic.
(3) L-Glutamate 5-semialdehyde <=> L-Glutamate. L-Glutamate 5-semialdehyde + NADP+ + H2O <=> L-Glutamate + NADPH + H+ (R13148, EC 1.2.1.88). Catalysed by RHH-type transcriptional regulator, proline utilization regulon repressor / proline dehydrogenase / delta 1-pyrroline-5-carboxylate dehydrogenase: putA.

[Reductive pentose phosphate cycle (Calvin cycle) (module M00165, partly present)]
(1) CO2 + D-Ribulose 1,5-bisphosphate <=> 3-Phospho-D-glycerate. Reaction R00024. No gene is listed for this step.
(2) 3-Phospho-D-glycerate <=> 3-Phospho-D-glyceroyl phosphate. ATP + 3-Phospho-D-glycerate <=> ADP + 3-Phospho-D-glyceroyl phosphate (R01512, EC 2.7.2.3). Catalysed by phosphoglycerate kinase: M1L26_000007.
(3) 3-Phospho-D-glyceroyl phosphate <=> D-Glyceraldehyde 3-phosphate. D-Glyceraldehyde 3-phosphate + Orthophosphate + NAD+ <=> 3-Phospho-D-glyceroyl phosphate + NADH + H+ (R01061, EC 1.2.1.12). Catalysed by glyceraldehyde 3-phosphate dehydrogenase (phosphorylating): gap (M1L26_000516).
(4) D-Glyceraldehyde 3-phosphate <=> Glycerone phosphate (R01015, EC 5.3.1.1). Catalysed by triosephosphate isomerase (TIM): M1L26_000991.
(5) D-Glyceraldehyde 3-phosphate + Glycerone phosphate <=> D-Fructose 1,6-bisphosphate. D-Fructose 1,6-bisphosphate <=> Glycerone phosphate + D-Glyceraldehyde 3-phosphate (R01068, EC 4.1.2.13). Catalysed by fructose-bisphosphate aldolase, class I: M1L26_000263.
(6) D-Fructose 1,6-bisphosphate <=> D-Fructose 6-phosphate. D-Fructose 1,6-bisphosphate + H2O <=> D-Fructose 6-phosphate + Orthophosphate (R00762, EC 3.1.3.11). Catalysed by fructose-1,6-bisphosphatase II: glpX (M1L26_000653).
(7) D-Fructose 6-phosphate + D-Glyceraldehyde 3-phosphate <=> D-Erythrose 4-phosphate + D-Xylulose 5-phosphate (R01067, EC 2.2.1.1). Catalysed by transketolase: tkt (M1L26_000592).
(8) D-Erythrose 4-phosphate + Glycerone phosphate <=> Sedoheptulose 1,7-bisphosphate. Sedoheptulose 1,7-bisphosphate <=> Glycerone phosphate + D-Erythrose 4-phosphate (R01829, EC 4.1.2.13). Catalysed by fructose-bisphosphate aldolase, class I: M1L26_000263.
(9) From the product of step 7: D-Erythrose 4-phosphate + D-Fructose 6-phosphate <=> Sedoheptulose 7-phosphate + D-Glyceraldehyde 3-phosphate. Sedoheptulose 7-phosphate + D-Glyceraldehyde 3-phosphate <=> D-Erythrose 4-phosphate + D-Fructose 6-phosphate (R08575, EC 2.2.1.2). Catalysed by transaldolase: fsa (M1L26_000337).
(10) From the product of step 8: Sedoheptulose 1,7-bisphosphate <=> Sedoheptulose 7-phosphate. Reaction R01845. No gene is listed for this step.
(11) Sedoheptulose 7-phosphate + D-Glyceraldehyde 3-phosphate <=> D-Ribose 5-phosphate + D-Xylulose 5-phosphate (R01641, EC 2.2.1.1). Catalysed by transketolase: tkt.
(12) D-Ribose 5-phosphate <=> D-Ribulose 5-phosphate. Reaction R01056. No gene is listed for this step.
(13) From the product of step 11: D-Xylulose 5-phosphate <=> D-Ribulose 5-phosphate. D-Ribulose 5-phosphate <=> D-Xylulose 5-phosphate (R01529, EC 5.1.3.1). Catalysed by ribulose-phosphate 3-epimerase: M1L26_000010.
(14) D-Ribulose 5-phosphate <=> D-Ribulose 1,5-bisphosphate. Reaction R01523. No gene is listed for this step.

[Lysine biosynthesis, succinyl-DAP pathway, aspartate => lysine (module M00016, partly present)]
(1) L-Aspartate <=> 4-Phospho-L-aspartate. ATP + L-Aspartate <=> ADP + 4-Phospho-L-aspartate (R00480, EC 2.7.2.4). Catalysed by aspartate kinase: M1L26_000072.
(2) 4-Phospho-L-aspartate <=> L-Aspartate 4-semialdehyde. L-Aspartate 4-semialdehyde + Orthophosphate + NADP+ <=> 4-Phospho-L-aspartate + NADPH + H+ (R02291, EC 1.2.1.11). Catalysed by aspartate-semialdehyde dehydrogenase: M1L26_001062.
(3) L-Aspartate 4-semialdehyde <=> (2S,4S)-4-Hydroxy-2,3,4,5-tetrahydrodipicolinate. L-Aspartate 4-semialdehyde + Pyruvate <=> (2S,4S)-4-Hydroxy-2,3,4,5-tetrahydrodipicolinate + H2O (R10147, EC 4.3.3.7). Catalysed by 4-hydroxy-tetrahydrodipicolinate synthase: dapA (M1L26_000026).
(4) (2S,4S)-4-Hydroxy-2,3,4,5-tetrahydrodipicolinate <=> 2,3,4,5-Tetrahydrodipicolinate. 2,3,4,5-Tetrahydrodipicolinate + NAD+ + H2O <=> (2S,4S)-4-Hydroxy-2,3,4,5-tetrahydrodipicolinate + NADH + H+ (R04198, EC 1.17.1.8). Catalysed by 4-hydroxy-tetrahydrodipicolinate reductase: dapB (M1L26_000665). Alternatively: 2,3,4,5-Tetrahydrodipicolinate + NADP+ + H2O <=> (2S,4S)-4-Hydroxy-2,3,4,5-tetrahydrodipicolinate + NADPH + H+ (R04199, EC 1.17.1.8). Catalysed by 4-hydroxy-tetrahydrodipicolinate reductase: dapB.
